A KEGG organism pathway
Organism: Saccharolobus islandicus L.D.8.5 (Prokaryotes > Archaea > Thermoproteota > Saccharolobus)
Projected from a reference pathway through KEGG orthologs, so not all of it need apply to this organism.
Only part of this genome's gene assignments is listed here.

Reactions
  L-Selenocysteine => L-Alanine + Hydrogen selenide. L-Selenocysteine + Reduced acceptor <=> Hydrogen selenide + L-Alanine + Acceptor (R03599, EC 4.4.1.16). Catalysed by cysteine desulfurase / selenocysteine lyase: LD85_0032.
  Selenate => Adenylyl selenate. ATP + Selenate <=> Diphosphate + Adenylyl selenate (R04929, EC 2.7.7.4). Catalysed by sulfate adenylyltransferase: LD85_2729.
  L-Selenocysteine => L-Selenocystathionine. O-Phosphorylhomoserine + L-Selenocysteine <=> L-Selenocystathionine + Orthophosphate (R04944, EC 2.5.1.48). Catalysed by cystathionine gamma-synthase: LD85_0169.
  Selenohomocysteine => L-Selenomethionine. Selenohomocysteine + 5-Methyltetrahydropteroyltri-L-glutamate <=> L-Selenomethionine + Tetrahydropteroyltri-L-glutamate (R09365, EC 2.1.1.14). Catalysed by 5-methyltetrahydropteroyltriglutamate--homocysteine methyltransferase: LD85_1953, LD85_1954.
  L-Selenomethionine => Selenomethionyl-tRNA(Met). ATP + L-Selenomethionine + tRNA(Met) <=> AMP + Diphosphate + Selenomethionyl-tRNA(Met) (R04773, EC 6.1.1.10). Catalysed by methionyl-tRNA synthetase: LD85_1778.
  L-Selenocysteine => L-Selenocystathionine. O-Succinyl-L-homoserine + L-Selenocysteine <=> L-Selenocystathionine + Succinate (R04946, EC 2.5.1.48). Catalysed by cystathionine gamma-synthase: LD85_0169.

The pathway described above: Selenocompound metabolism - Saccharolobus islandicus L.D.8.5
KEGG pathway sii00450
Class: Metabolism > Metabolism of other amino acids
